iIT341 (SBRG/bigg_models): Respiratory chain
Organism: Helicobacter pylori 26695
10 reactions and 39 genes.

1. ATP synthase (four protons for one ATP), EC 3.6.3.14
   Phosphate [cytosol] + 4 H+ [extracellular] + ADP [cytosol] ⇌ 3 H+ [cytosol] + ATP [cytosol] + H2O [cytosol]
   Genes: (HP1212) and (HP1131) and (HP1136 and HP1137) and (HP1135) and (HP1132) and (HP1133) and (HP0828) and (HP1134)

2. FLDO
   NADP+ + Reduced FMN → H+ + NADPH + FMN  (cytosol)
   Genes: (HP0642) and (HP1161)

3. FRDO, EC 1.18.1.2
   Reduced ferredoxin + NADP+ → Oxidized ferredoxin + NADPH + H+  (cytosol)

4. BC10 new
   2 Ferricytochrome c-553 [cytosol] + 2 H+ [cytosol] + Menaquinol 6 [cytosol] → Menaquinone 6 [cytosol] + 2 Ferrocytochrome c-553 [cytosol] + 4 H+ [extracellular]
   Genes: (HP1540) and (HP1539 and HP1538) and (HP1227)

5. CYOO HP
   O2 [cytosol] + 5.98 H+ [cytosol] + 4 Ferrocytochrome c-553 [cytosol] → 4 Ferricytochrome c-553 [cytosol] + 0.005 Superoxide anion [cytosol] + 1.99 H2O [cytosol] + 2 H+ [extracellular]
   Genes: (HP0147) and (HP0146) and (HP1227) and (HP0144) and (HP0145)

6. FADOX
   Menaquinone 6 + FADH2 → Menaquinol 6 + FAD  (cytosol)

7. LDH D1
   Menaquinone 6 + D-Lactate ⇌ Pyruvate + Menaquinol 6  (cytosol)
   Genes: HP1222

8. HYDA1
   Menaquinone 6 [cytosol] + 2 H+ [cytosol] + H2 [extracellular] → Menaquinol 6 [cytosol] + 2 H+ [extracellular]
   Genes: (HP0633) and (HP0631) and (HP0632) and (HP0634)

9. NADPHQR
   Menaquinone 6 + H+ + NADPH → Menaquinol 6 + NADP+  (cytosol)
   Genes: HP0630

10. NDH 1
   Menaquinone 6 [cytosol] + 3 H+ [cytosol] + NADPH [cytosol] → Menaquinol 6 [cytosol] + 2 H+ [extracellular] + NADP+ [cytosol]
   Genes: (HP1273) and (HP1272) and (HP1271) and (HP1260) and (HP1269) and (HP1261) and (HP1264) and (HP1266) and (HP1270) and (HP1262) and (HP1267) and (HP1265) and (HP1263) and (HP1268)

Genes: HP1212, HP1131, HP1136, HP1137, HP1135, HP1132, HP1133, HP0828, HP1134, HP1540, HP1539, HP1538, HP1227, HP0147, HP0146, HP0144, HP0145, HP0642, HP1161, HP0633, HP0631, HP0632, HP0634, HP1222, HP0630, HP1273, HP1272, HP1271, HP1260, HP1269, HP1261, HP1264, HP1266, HP1270, HP1262, HP1267, HP1265, HP1263, HP1268